EMBL GEMs Streptococcus uberis 0140J: Lipopolysaccharide Biosynthesis / Recycling
Organism: Streptococcus uberis 0140J
19 reactions and 1 gene.
The model file names no subsystems; reactions are grouped by the subsystem or pathway that their identifiers have in BiGG, VMH, KEGG or MetaCyc, so a group may be only a fragment of its pathway.

reaction | equation | compartment | EC | gene rule | PMID
3-deoxy -D-manno-octulosonic -acid 8-phosphate synthase | D-Arabinose 5-phosphate + H2O + Phosphoenolpyruvate → 3-Deoxy-D-manno-octulosonate 8-phosphate + Phosphate | cytosol | 2.5.1.55 | - | -
3-deoxy-manno-octulosonate-8-phosphatase | H2O + 3-Deoxy-D-manno-octulosonate 8-phosphate → 3-Deoxy-D-manno-2-octulosonate + Phosphate | cytosol | 3.1.3.45 | - | -
3-deoxy-manno-octulosonate cytidylyltransferase | CTP + 3-Deoxy-D-manno-2-octulosonate → CMP-3-deoxy-D-manno-octulosonate + Diphosphate | cytosol | 2.7.7.38 | - | -
3-deoxy-D-manno-octulosonic acid transferase | CMP-3-deoxy-D-manno-octulosonate + 2,3,2'3'-Tetrakis(beta-hydroxymyristoyl)-D-glucosaminyl-1,6-beta-D-glucosamine 1,4'-bisphosphate → CMP + H+ + KDO-lipid IV(A) | cytosol | 2.4.99.12 | - | -
3-deoxy-D-manno-octulosonic acid transferase | CMP-3-deoxy-D-manno-octulosonate + KDO-lipid IV(A) → CMP + H+ + KDO(2)-lipid IV(A) | cytosol | 2.4.99.13 | - | -
Endotoxin Synthesis (palmitoleoyl ACP) | Cis-hexadec-9-enoyl-[acyl-carrier protein] (n-C16:1) + KDO(2)-lipid IV(A) → Acyl carrier protein + KDO(2)-lipid IV(A) with palmitoleoyl | cytosol | - | - | -
UDP-N-acetylglucosamine acyltransferase | (R)-3-Hydroxytetradecanoyl-[acyl-carrier protein] + UDP-N-acetyl-D-glucosamine ⇌ Acyl carrier protein + UDP-3-O-(3-hydroxytetradecanoyl)-N-acetylglucosamine | cytosol | 2.3.1.129 | - | -
UDP-3-O-acetylglucosamine deacetylase | H2O + UDP-3-O-(3-hydroxytetradecanoyl)-N-acetylglucosamine → Acetate + UDP-3-O-(3-hydroxytetradecanoyl)-D-glucosamine | cytosol | 3.5.1.108 | - | -
UDP-3-O-(3-hydroxymyristoyl)glucosamine acyltransferase | (R)-3-Hydroxytetradecanoyl-[acyl-carrier protein] + UDP-3-O-(3-hydroxytetradecanoyl)-D-glucosamine → Acyl carrier protein + H+ + UDP-2,3-bis(3-hydroxytetradecanoyl)glucosamine | cytosol | 2.3.1.191 | - | -
Lipid A disaccaride synthase | 2,3-Bis(3-hydroxytetradecanoyl)-beta-D-glucosaminyl 1-phosphate + UDP-2,3-bis(3-hydroxytetradecanoyl)glucosamine → H+ + Lipid A Disaccharide + UDP | cytosol | 2.4.1.182 | - | -
Tetraacyldisaccharide 4'kinase | ATP + Lipid A Disaccharide → ADP + H+ + 2,3,2'3'-Tetrakis(beta-hydroxymyristoyl)-D-glucosaminyl-1,6-beta-D-glucosamine 1,4'-bisphosphate | cytosol | 2.7.1.130 | - | -
UDP-sugar hydrolase | H2O + UDP-2,3-bis(3-hydroxytetradecanoyl)glucosamine → 2 H+ + 2,3-Bis(3-hydroxytetradecanoyl)-beta-D-glucosaminyl 1-phosphate + UMP | cytosol | 3.6.1.54 | - | -
Endotoxin Synthesis (myristoyl transferase) | KDO(2)-lipid IV(A) with palmitoleoyl + Myristoyl-ACP (n-C14:0ACP) → Acyl carrier protein + Cold adapted KDO(2)-lipid (A) | cytosol | - | - | -
Lipid (cold) A transport via ABC system (periplasm) | ATP [cytosol] + H2O [cytosol] + Cold adapted KDO(2)-lipid (A) [cytosol] → ADP [cytosol] + H+ [cytosol] + Phosphate [cytosol] + Cold adapted KDO(2)-lipid (A) [periplasm] | several | - | WP_012658278.1 | -
Cold lipid A transport via vector (periplasm to extracellular) | Cold adapted KDO(2)-lipid (A) [periplasm] → Cold adapted KDO(2)-lipid (A) [extracellular space] | several | - | - | -
Galactosyltransferase LPS O antigen biosynthesis | Undecaprenyl phosphate + UDPgalactose → UMP + Undecaprenyl-diphosphate-galactose | cytosol | - | - | -
Rhamnosyl transferase LPS O antigen biosynthesis | DTDP-L-rhamnose + Undecaprenyl-diphosphate-galactose → DTDP + H+ + Undecaprenyl-diphosphate-galactose-rhamnose | cytosol | - | - | -
Mannosyl transferase LPS O antigen biosynthesis | GDP-D-mannose + Undecaprenyl-diphosphate-galactose-rhamnose → GDP + H+ + Undecaprenyl-diphosphate-galactose-rhamnose-mannose | cytosol | - | - | -
Abequosyl transferase LPS O antigen biosynthesis | Undecaprenyl-diphosphate-galactose-rhamnose-mannose + CDP-abequose → CDP + H+ + Undecaprenyl diphosphate galactose-rhamnose-mannose-abequose | cytosol | - | - | -